# Metabolic pathways - Mariniplasma anaerobium (part 2 of 4)
KEGG pathway manr01100
Organism: Mariniplasma anaerobium (Prokaryotes > Bacteria > Mycoplasmatota > Mariniplasma)
The steps and any description are KEGG's general ones. This genome's genes are matched to them by orthology.

[C5 isoprenoid biosynthesis, non-mevalonate pathway (module M00096, partly present)]
5) 2-Phospho-4-(cytidine 5'-diphospho)-2-C-methyl-D-erythritol <=> 2-C-Methyl-D-erythritol 2,4-cyclodiphosphate. 2-Phospho-4-(cytidine 5'-diphospho)-2-C-methyl-D-erythritol <=> 2-C-Methyl-D-erythritol 2,4-cyclodiphosphate + CMP (R05637, EC 4.6.1.12). Catalysed by 2-C-methyl-D-erythritol 4-phosphate cytidylyltransferase / 2-C-methyl-D-erythritol 2,4-cyclodiphosphate synthase: ispDF.
6) 2-C-Methyl-D-erythritol 2,4-cyclodiphosphate <=> 1-Hydroxy-2-methyl-2-butenyl 4-diphosphate. 2-C-Methyl-D-erythritol 2,4-cyclodiphosphate + 2 Reduced ferredoxin <=> 1-Hydroxy-2-methyl-2-butenyl 4-diphosphate + H2O + 2 Oxidized ferredoxin (R08689, EC 1.17.7.1). Catalysed by (E)-4-hydroxy-3-methylbut-2-enyl-diphosphate synthase: ispG (MPAN_007110). Alternatively: 1-Hydroxy-2-methyl-2-butenyl 4-diphosphate + H2O + Oxidized flavodoxin <=> 2-C-Methyl-D-erythritol 2,4-cyclodiphosphate + Reduced flavodoxin (R10859, EC 1.17.7.3). Catalysed by (E)-4-hydroxy-3-methylbut-2-enyl-diphosphate synthase: ispG.
7) 1-Hydroxy-2-methyl-2-butenyl 4-diphosphate <=> Isopentenyl diphosphate. 1-Hydroxy-2-methyl-2-butenyl 4-diphosphate + 2 Reduced ferredoxin + 2 H+ <=> Isopentenyl diphosphate + 2 Oxidized ferredoxin + H2O (R05884, EC 1.17.7.4). Catalysed by 4-hydroxy-3-methylbut-2-en-1-yl diphosphate reductase: ispH (MPAN_011110).
8) Isopentenyl diphosphate <=> Dimethylallyl diphosphate. Reaction R01123. No gene is listed for this step.

[Shikimate pathway, phosphoenolpyruvate + erythrose-4P => chorismate (module M00022, partly present)]
1) Phosphoenolpyruvate + D-Erythrose 4-phosphate <=> 2-Dehydro-3-deoxy-D-arabino-heptonate 7-phosphate. Phosphoenolpyruvate + D-Erythrose 4-phosphate + H2O <=> 2-Dehydro-3-deoxy-D-arabino-heptonate 7-phosphate + Orthophosphate (R01826, EC 2.5.1.54). Catalysed by 3-deoxy-7-phosphoheptulonate synthase: aroF (MPAN_003700).
2) 2-Dehydro-3-deoxy-D-arabino-heptonate 7-phosphate <=> 3-Dehydroquinate. 2-Dehydro-3-deoxy-D-arabino-heptonate 7-phosphate <=> 3-Dehydroquinate + Orthophosphate (R03083, EC 4.2.3.4). Catalysed by 3-dehydroquinate synthase: aroB (MPAN_003720).
3) 3-Dehydroquinate <=> 3-Dehydroshikimate. 3-Dehydroquinate <=> 3-Dehydroshikimate + H2O (R03084, EC 4.2.1.10). Catalysed by 3-dehydroquinate dehydratase II: aroQ (MPAN_005610).
4) 3-Dehydroshikimate <=> Shikimate. Reaction R02413. No gene is listed for this step.
5) Shikimate <=> Shikimate 3-phosphate. ATP + Shikimate <=> ADP + Shikimate 3-phosphate (R02412, EC 2.7.1.71). Catalysed by shikimate kinase: aroK (MPAN_005600).
6) Shikimate 3-phosphate <=> 5-O-(1-Carboxyvinyl)-3-phosphoshikimate. Phosphoenolpyruvate + Shikimate 3-phosphate <=> Orthophosphate + 5-O-(1-Carboxyvinyl)-3-phosphoshikimate (R03460, EC 2.5.1.19). Catalysed by 3-phosphoshikimate 1-carboxyvinyltransferase: aroA (MPAN_003730).
7) 5-O-(1-Carboxyvinyl)-3-phosphoshikimate <=> Chorismate. 5-O-(1-Carboxyvinyl)-3-phosphoshikimate <=> Chorismate + Orthophosphate (R01714, EC 4.2.3.5). Catalysed by chorismate synthase: aroC (MPAN_003760).

[Pimeloyl-ACP biosynthesis, BioC-BioH pathway, malonyl-ACP => pimeloyl-ACP (module M00572, partly present)]
1) Malonyl-[acyl-carrier protein] <=> Malonyl-[acp] methyl ester. Reaction R09543. No gene is listed for this step.
2) Malonyl-[acp] methyl ester <=> 3-Ketoglutaryl-[acp] methyl ester. Malonyl-[acp] methyl ester + Malonyl-[acyl-carrier protein] <=> 3-Ketoglutaryl-[acp] methyl ester + CO2 + Acyl-carrier protein (R10115, EC 2.3.1.179). Catalysed by 3-oxoacyl-[acyl-carrier-protein] synthase II: fabF.
3) 3-Ketoglutaryl-[acp] methyl ester <=> 3-Hydroxyglutaryl-[acp] methyl ester. 3-Ketoglutaryl-[acp] methyl ester + NADPH + H+ <=> 3-Hydroxyglutaryl-[acp] methyl ester + NADP+ (R10116, EC 1.1.1.100). Catalysed by 3-oxoacyl-[acyl-carrier protein] reductase: MPAN_009110, fabG_2.
4) 3-Hydroxyglutaryl-[acp] methyl ester <=> Enoylglutaryl-[acp] methyl ester. 3-Hydroxyglutaryl-[acp] methyl ester <=> Enoylglutaryl-[acp] methyl ester + H2O (R10117, EC 4.2.1.59). Catalysed by 3-hydroxyacyl-[acyl-carrier-protein] dehydratase: fabZ.
5) Enoylglutaryl-[acp] methyl ester <=> Glutaryl-[acp] methyl ester. Reaction R10118. No gene is listed for this step.
6) Glutaryl-[acp] methyl ester <=> 3-Ketopimeloyl-[acp] methyl ester. Glutaryl-[acp] methyl ester + Malonyl-[acyl-carrier protein] <=> 3-Ketopimeloyl-[acp] methyl ester + CO2 + Acyl-carrier protein (R10119, EC 2.3.1.179). Catalysed by 3-oxoacyl-[acyl-carrier-protein] synthase II: fabF.
7) 3-Ketopimeloyl-[acp] methyl ester <=> 3-Hydroxypimeloyl-[acp] methyl ester. 3-Ketopimeloyl-[acp] methyl ester + NADPH + H+ <=> 3-Hydroxypimeloyl-[acp] methyl ester + NADP+ (R10120, EC 1.1.1.100). Catalysed by 3-oxoacyl-[acyl-carrier protein] reductase: MPAN_009110, fabG_2.
8) 3-Hydroxypimeloyl-[acp] methyl ester <=> Enoylpimeloyl-[acp] methyl ester. 3-Hydroxypimeloyl-[acp] methyl ester <=> Enoylpimeloyl-[acp] methyl ester + H2O (R10121, EC 4.2.1.59). Catalysed by 3-hydroxyacyl-[acyl-carrier-protein] dehydratase: fabZ.
9) Enoylpimeloyl-[acp] methyl ester <=> Pimeloyl-[acyl-carrier protein] methyl ester. Reaction R10122. No gene is listed for this step.
10) Pimeloyl-[acyl-carrier protein] methyl ester <=> Pimeloyl-[acyl-carrier protein]. Reaction R09725. No gene is listed for this step.

[Ascorbate degradation, ascorbate => D-xylulose-5P (module M00550, partly present)]
1) Ascorbate <=> L-Ascorbate 6-phosphate. Protein N(pi)-phospho-L-histidine + Ascorbate <=> Protein histidine + L-Ascorbate 6-phosphate (R07671, EC 2.7.1.194). Catalysed by ascorbate PTS system EIIA or EIIAB component: MPAN_005750; ascorbate PTS system EIIB component: sgaB (MPAN_005770); ascorbate PTS system EIIC component: MPAN_005760.
2) L-Ascorbate 6-phosphate <=> 3-Dehydro-L-gulonate 6-phosphate. L-Ascorbate 6-phosphate + H2O <=> 3-Dehydro-L-gulonate 6-phosphate (R07677, EC 3.1.1.-). Catalysed by L-ascorbate 6-phosphate lactonase: ulaG (MPAN_005740).
3) 3-Dehydro-L-gulonate 6-phosphate <=> L-Xylulose 5-phosphate. Reaction R07125. No gene is listed for this step.
4) L-Xylulose 5-phosphate <=> L-Ribulose 5-phosphate. L-Ribulose 5-phosphate <=> L-Xylulose 5-phosphate (R03244, EC 5.1.3.22). Catalysed by L-ribulose-5-phosphate 3-epimerase: MPAN_005810.
5) L-Ribulose 5-phosphate <=> D-Xylulose 5-phosphate (R05850, EC 5.1.3.4). Catalysed by L-ribulose-5-phosphate 4-epimerase: araD2 (MPAN_005800).

[Pyrimidine deoxyribonucleotide biosynthesis, UDP => dTTP (module M00938, partly present)]
1) UDP <=> dUDP. dUDP + Thioredoxin disulfide + H2O <=> Thioredoxin + UDP (R02018, EC 1.17.4.1). Catalysed by ribonucleoside-diphosphate reductase alpha chain: MPAN_016790.
2) dUDP <=> dUTP. Reaction R02331. No gene is listed for this step.
3) dUTP <=> dUMP. dUTP + H2O <=> dUMP + Diphosphate (R02100, EC 3.6.1.23). Catalysed by dUTP diphosphatase: dut (MPAN_014220).
4) dUMP <=> dTMP. dUMP + 5,10-Methylenetetrahydrofolate <=> Dihydrofolate + dTMP (R02101, EC 2.1.1.45). Catalysed by thymidylate synthase: thyA (MPAN_008410).
5) dTMP <=> dTDP. ATP + dTMP <=> ADP + dTDP (R02094, EC 2.7.4.9). Catalysed by dTMP kinase: tmk (MPAN_002640).
6) dTDP <=> dTTP. Reaction R02093. No gene is listed for this step.

[Adenine ribonucleotide biosynthesis, IMP => ADP,ATP (module M00049, partly present)]
1) IMP <=> N6-(1,2-Dicarboxyethyl)-AMP. GTP + IMP + L-Aspartate <=> GDP + Orthophosphate + N6-(1,2-Dicarboxyethyl)-AMP (R01135, EC 6.3.4.4). Catalysed by adenylosuccinate synthase: purA (MPAN_011070).
2) N6-(1,2-Dicarboxyethyl)-AMP <=> AMP. N6-(1,2-Dicarboxyethyl)-AMP <=> Fumarate + AMP (R01083, EC 4.3.2.2). Catalysed by adenylosuccinate lyase: purB (MPAN_011060).
3) AMP <=> ADP. ATP + AMP <=> 2 ADP (R00127, EC 2.7.4.3). Catalysed by adenylate kinase: adk (MPAN_002430).
4) ADP <=> ATP. Reaction R00331. No gene is listed for this step.

[Pyrimidine ribonucleotide biosynthesis, UMP => UDP/UTP,CDP/CTP (module M00052, partly present)]
1) UMP <=> UDP. ATP + UMP <=> ADP + UDP (R00158, EC 2.7.4.22). Catalysed by uridylate kinase: pyrH (MPAN_014190).
2) UDP <=> UTP. Reaction R00156. No gene is listed for this step.
3) UTP <=> CTP. ATP + UTP + Ammonia <=> ADP + Orthophosphate + CTP (R00571, EC 6.3.4.2). Catalysed by CTP synthase: pyrG (MPAN_017420). Alternatively: ATP + UTP + L-Glutamine + H2O <=> ADP + Orthophosphate + CTP + L-Glutamate (R00573, EC 6.3.4.2). Catalysed by CTP synthase: pyrG.
4) CTP <=> CDP. Reaction R00570. No gene is listed for this step.

[Coenzyme A biosynthesis, pantothenate => CoA (module M00120, partly present)]
1) Pantothenate <=> D-4'-Phosphopantothenate. ATP + Pantothenate <=> ADP + D-4'-Phosphopantothenate (R03018, EC 2.7.1.33). Catalysed by type III pantothenate kinase: coaX (MPAN_009310).
2) D-4'-Phosphopantothenate <=> (R)-4'-Phosphopantothenoyl-L-cysteine. Reaction R04230 or R04231. No gene is listed for this step.
3) (R)-4'-Phosphopantothenoyl-L-cysteine <=> Pantetheine 4'-phosphate. Reaction R03269. No gene is listed for this step.
4) Pantetheine 4'-phosphate <=> Dephospho-CoA. ATP + Pantetheine 4'-phosphate <=> Diphosphate + Dephospho-CoA (R03035, EC 2.7.7.3). Catalysed by pantetheine-phosphate adenylyltransferase: coaD (MPAN_012490).
5) Dephospho-CoA <=> CoA. ATP + Dephospho-CoA <=> ADP + CoA (R00130, EC 2.7.1.24). Catalysed by dephospho-CoA kinase: coaE (MPAN_004910).

[Serine biosynthesis, glycerate-3P => serine (module M00020, partly present)]
1) 3-Phospho-D-glycerate <=> 3-Phosphonooxypyruvate. 3-Phospho-D-glycerate + NAD+ <=> 3-Phosphonooxypyruvate + NADH + H+ (R01513, EC 1.1.1.95). Catalysed by D-3-phosphoglycerate dehydrogenase / 2-oxoglutarate reductase: MPAN_015240.
2) 3-Phosphonooxypyruvate <=> O-Phospho-L-serine. O-Phospho-L-serine + 2-Oxoglutarate <=> 3-Phosphonooxypyruvate + L-Glutamate (R04173, EC 2.6.1.52). Catalysed by phosphoserine aminotransferase: MPAN_015230.
3) O-Phospho-L-serine <=> L-Serine. Reaction R00582. No gene is listed for this step.

[Methionine degradation (module M00035, partly present)]
1) L-Methionine <=> S-Adenosyl-L-methionine. Orthophosphate + Diphosphate + S-Adenosyl-L-methionine <=> ATP + L-Methionine + H2O (R00177, EC 2.5.1.6). Catalysed by S-adenosylmethionine synthetase: metK_1 (MPAN_010250), metK_2 (MPAN_012320).
2) S-Adenosyl-L-methionine <=> S-Adenosyl-L-homocysteine. S-Adenosyl-L-methionine + DNA cytosine <=> S-Adenosyl-L-homocysteine + 5-Methylcytosine in DNA (R04858, EC 2.1.1.37). Catalysed by DNA (cytosine-5)-methyltransferase 1: MPAN_005970.
3) S-Adenosyl-L-homocysteine <=> L-Homocysteine. Reaction R00192. No gene is listed for this step.
4) L-Serine + L-Homocysteine <=> L-Cystathionine. Reaction R01290. No gene is listed for this step.

[Polyamine biosynthesis, arginine => agmatine => putrescine => spermidine (module M00133, partly present)]
1) L-Arginine <=> Agmatine. L-Arginine <=> Agmatine + CO2 (R00566, EC 4.1.1.19). Catalysed by arginine decarboxylase: speA (MPAN_016520).
2) Agmatine <=> Putrescine. Agmatine + H2O <=> Putrescine + Urea (R01157, EC 3.5.3.11). Catalysed by agmatinase: speB (MPAN_016510).
3) New starting compound: S-Adenosyl-L-methionine <=> S-Adenosylmethioninamine. Reaction R00178. No gene is listed for this step.
4) S-Adenosylmethioninamine + Putrescine <=> Spermidine. Reaction R01920. No gene is listed for this step.

[Ceramide biosynthesis (module M00094, partly present)]
1) Palmitoyl-CoA + L-Serine <=> 3-Dehydrosphinganine. Palmitoyl-CoA + L-Serine <=> 3-Dehydrosphinganine + CoA + CO2 (R01281, EC 2.3.1.50). Catalysed by serine palmitoyltransferase: MPAN_003050.
2) 3-Dehydrosphinganine <=> Sphinganine. Sphinganine + NADP+ <=> 3-Dehydrosphinganine + NADPH + H+ (R02978, EC 1.1.1.102). Catalysed by 3-dehydrosphinganine reductase: MPAN_003060.
3) Sphinganine <=> Dihydroceramide. Reaction R06517. No gene is listed for this step.
4) Dihydroceramide <=> N-Acylsphingosine. Reaction R06519. No gene is listed for this step.

[Guanine ribonucleotide degradation, GMP => Urate (module M00959, partly present)]
1) GMP <=> Guanosine. GMP + H2O <=> Guanosine + Orthophosphate (R01227, EC 3.1.3.5). Catalysed by 5'/3'-nucleotidase: surE (MPAN_008320).
2) Guanosine <=> Guanine. Guanosine + Orthophosphate <=> Guanine + alpha-D-Ribose 1-phosphate (R02147, EC 2.4.2.1). Catalysed by purine-nucleoside phosphorylase: punA (MPAN_015440); purine-nucleoside phosphorylase: deoD (MPAN_008360).
3) Guanine <=> Xanthine. Reaction R01676. No gene is listed for this step.
4) Xanthine <=> Urate. Reaction R02103 or R02107. No gene is listed for this step.

[UDP-GalNAcA biosynthesis, UDP-GlcNAc => UDP-GalNAcA (module M01036, partly present)]
1) UDP-N-acetyl-alpha-D-glucosamine <=> UDP-N-acetyl-2-amino-2-deoxy-D-glucuronate. UDP-N-acetyl-alpha-D-glucosamine + 2 NAD+ + H2O <=> UDP-N-acetyl-2-amino-2-deoxy-D-glucuronate + 2 NADH + 2 H+ (R00421, EC 1.1.1.136). Catalysed by UDP-N-acetyl-D-glucosamine/UDP-N-acetyl-D-galactosamine dehydrogenase: wbtE (MPAN_009870).
2) UDP-N-acetyl-2-amino-2-deoxy-D-glucuronate <=> UDP-N-acetyl-D-galactosaminuronic acid. Reaction R08706. No gene is listed for this step.
3) From the substrate of step 1: UDP-N-acetyl-alpha-D-glucosamine <=> UDP-N-acetyl-D-galactosamine. Reaction R00418. No gene is listed for this step.
4) UDP-N-acetyl-D-galactosamine <=> UDP-N-acetyl-D-galactosaminuronic acid. UDP-N-acetyl-D-galactosamine + 2 NAD+ + H2O <=> UDP-N-acetyl-D-galactosaminuronic acid + 2 NADH + 2 H+ (R06894, EC 1.1.1.-). Catalysed by UDP-N-acetyl-D-glucosamine/UDP-N-acetyl-D-galactosamine dehydrogenase: wbtE.

[Further reactions]
- Hexanoyl-CoA <=> trans-Hex-2-enoyl-CoA. Hexanoyl-CoA + FAD <=> trans-Hex-2-enoyl-CoA + FADH2 (R04751, EC 1.3.8.1). Catalysed by butyryl-CoA dehydrogenase: bcd2 (MPAN_009150).
- 3-Oxohexanoyl-CoA <=> Butanoyl-CoA + Acetyl-CoA. Acetyl-CoA + Butanoyl-CoA <=> CoA + 3-Oxohexanoyl-CoA (R01177, EC 2.3.1.9). Catalysed by acetyl-CoA C-acetyltransferase: MPAN_009120.
- Butanoyl-CoA <=> Crotonoyl-CoA. Butanoyl-CoA + FAD <=> FADH2 + Crotonoyl-CoA (R01175, EC 1.3.8.1). Catalysed by butyryl-CoA dehydrogenase: bcd2.
- Acetoacetyl-CoA <=> Acetyl-CoA. 2 Acetyl-CoA <=> CoA + Acetoacetyl-CoA (R00238, EC 2.3.1.9). Catalysed by acetyl-CoA C-acetyltransferase: MPAN_009120.
- Fumarate <=> (S)-Malate. (S)-Malate <=> Fumarate + H2O (R01082, EC 4.2.1.2). Catalysed by fumarate hydratase subunit alpha: MPAN_001610; fumarate hydratase subunit beta: fumA' (MPAN_001620).
- Pyruvate <=> Phosphoenolpyruvate. ATP + Pyruvate + Orthophosphate <=> AMP + Phosphoenolpyruvate + Diphosphate (R00206, EC 2.7.9.1). Catalysed by pyruvate, orthophosphate dikinase: ppdK (MPAN_003980).
- Succinyl-CoA <=> 2-Oxoglutarate. 2 Reduced ferredoxin + Succinyl-CoA + CO2 + 2 H+ <=> 2 Oxidized ferredoxin + 2-Oxoglutarate + CoA (R01197, EC 1.2.7.11, 1.2.7.3). Catalysed by 2-oxoglutarate/2-oxoacid ferredoxin oxidoreductase subunit alpha: MPAN_013630; 2-oxoglutarate/2-oxoacid ferredoxin oxidoreductase subunit beta: MPAN_013620; 2-oxoglutarate ferredoxin oxidoreductase subunit delta: MPAN_013640; 2-oxoglutarate ferredoxin oxidoreductase subunit gamma: MPAN_013610.
- (R)-3-Hydroxybutanoyl-CoA <=> Crotonoyl-CoA. (R)-3-Hydroxybutanoyl-CoA <=> Crotonoyl-CoA + H2O (R03027, EC 4.2.1.55). Catalysed by 3-hydroxybutyryl-CoA dehydratase: MPAN_016060.
- 2-Oxoglutarate <=> L-Glutamate. L-Glutamate + NADP+ + H2O <=> 2-Oxoglutarate + Ammonia + NADPH + H+ (R00248, EC 1.4.1.13). Catalysed by glutamate synthase (NADPH) small chain: MPAN_006240, aspB (MPAN_011700).
- L-Glutamate <=> L-threo-3-Methylaspartate. L-threo-3-Methylaspartate <=> L-Glutamate (R00262, EC 5.4.99.1). Catalysed by methylaspartate mutase sigma subunit: MPAN_001710; methylaspartate mutase epsilon subunit: glmE (MPAN_001690).
- L-threo-3-Methylaspartate <=> Mesaconate. L-threo-3-Methylaspartate <=> Mesaconate + Ammonia (R03696, EC 4.3.1.2). Catalysed by methylaspartate ammonia-lyase: MPAN_001680.
- D-Erythrose 4-phosphate + Glycerone phosphate <=> Sedoheptulose 1,7-bisphosphate. Sedoheptulose 1,7-bisphosphate <=> Glycerone phosphate + D-Erythrose 4-phosphate (R01829, EC 4.1.2.13). Catalysed by fructose-bisphosphate aldolase, class II: MPAN_017410.
- Dihydropteroate <=> Dihydrofolate. ATP + Dihydropteroate + L-Glutamate <=> ADP + Orthophosphate + Dihydrofolate (R02237, EC 6.3.2.12, 6.3.2.17). Catalysed by dihydrofolate synthase / folylpolyglutamate synthase: folC (MPAN_009500).
- Dihydrofolate <=> Tetrahydrofolate. Tetrahydrofolate + NAD+ <=> Dihydrofolate + NADH + H+ (R00936, EC 1.5.1.3). Catalysed by dihydrofolate reductase: dfrA (MPAN_008420).
- Dihydrofolate <=> Tetrahydrofolate. Tetrahydrofolate + NADP+ <=> Dihydrofolate + NADPH + H+ (R00939, EC 1.5.1.3). Catalysed by dihydrofolate reductase: dfrA.
- 5'-Methylthioadenosine <=> 5-Methylthio-D-ribose. 5'-Methylthioadenosine + H2O <=> Adenine + 5-Methylthio-D-ribose (R01401, EC 3.2.2.9). Catalysed by adenosylhomocysteine nucleosidase: pfs (MPAN_014100).
- 2,3-Dimethyl-5-phytylquinol <=> gamma-Tocopherol (R07502, EC 5.5.1.24). Catalysed by tocopherol cyclase: MPAN_016600.
- 2-Methyl-6-phytylquinol <=> delta-Tocopherol (R07503, EC 5.5.1.24). Catalysed by tocopherol cyclase: MPAN_016600.
- 6-Geranylgeranyl-2,3-dimethylbenzene-1,4-diol <=> gamma-Tocotrienol. gamma-Tocotrienol <=> 6-Geranylgeranyl-2,3-dimethylbenzene-1,4-diol (R10624, EC 5.5.1.24). Catalysed by tocopherol cyclase: MPAN_016600.
- 6-Geranylgeranyl-2-methylbenzene-1,4-diol <=> delta-Tocotrienol. delta-Tocotrienol <=> 6-Geranylgeranyl-2-methylbenzene-1,4-diol (R10623, EC 5.5.1.24). Catalysed by tocopherol cyclase: MPAN_016600.
- 1-(5'-Phosphoribosyl)-5-amino-4-(N-succinocarboxamide)-imidazole <=> 1-(5'-Phosphoribosyl)-5-amino-4-imidazolecarboxamide. 1-(5'-Phosphoribosyl)-5-amino-4-(N-succinocarboxamide)-imidazole <=> Fumarate + 1-(5'-Phosphoribosyl)-5-amino-4-imidazolecarboxamide (R04559, EC 4.3.2.2). Catalysed by adenylosuccinate lyase: purB.
- 3-Methyl-2-oxobutanoic acid <=> L-Valine. L-Valine + 2-Oxoglutarate <=> 3-Methyl-2-oxobutanoic acid + L-Glutamate (R01214, EC 2.6.1.42). Catalysed by branched-chain amino acid aminotransferase: ilvE (MPAN_009620).
- (S)-3-Methyl-2-oxopentanoic acid <=> L-Isoleucine. L-Isoleucine + 2-Oxoglutarate <=> (S)-3-Methyl-2-oxopentanoic acid + L-Glutamate (R02199, EC 2.6.1.42). Catalysed by branched-chain amino acid aminotransferase: ilvE.
- D-Glycerate <=> 2-Phospho-D-glycerate. D-Glycerate + ATP <=> 2-Phospho-D-glycerate + ADP (R08572, EC 2.7.1.165). Catalysed by glycerate 2-kinase: garK (MPAN_010730).
- L-Glutamate <=> L-Glutamyl-tRNA(Glu). tRNA(Glu) + L-Glutamate + ATP <=> L-Glutamyl-tRNA(Glu) + Diphosphate + AMP (R05578, EC 6.1.1.24). Catalysed by nondiscriminating glutamyl-tRNA synthetase: gltX (MPAN_002830).
- Coproporphyrinogen III <=> Protoporphyrinogen IX. Coproporphyrinogen III + 2 S-Adenosyl-L-methionine <=> Protoporphyrinogen IX + 2 CO2 + 2 L-Methionine + 2 5'-Deoxyadenosine (R06895, EC 1.3.98.3). Catalysed by oxygen-independent coproporphyrinogen III oxidase: hemN (MPAN_008950).
- 2-Phosphoglycolate <=> Glycolate. 2-Phosphoglycolate + H2O <=> Glycolate + Orthophosphate (R01334, EC 3.1.3.18). Catalysed by phosphoglycolate phosphatase: MPAN_008170.
- Uridine <=> alpha-D-Ribose 1-phosphate. Uridine + Orthophosphate <=> Uracil + alpha-D-Ribose 1-phosphate (R01876, EC 2.4.2.2). Catalysed by pyrimidine-nucleoside phosphorylase: pdp (MPAN_008460).
- 5-Amino-6-(5'-phospho-D-ribitylamino)uracil <=> 5-Amino-6-(1-D-ribitylamino)uracil. 5-Amino-6-(5'-phospho-D-ribitylamino)uracil + H2O <=> 5-Amino-6-(1-D-ribitylamino)uracil + Orthophosphate (R07280, EC 3.1.3.104). Catalysed by 5-amino-6-(5-phospho-D-ribitylamino)uracil phosphatase: MPAN_004670.
- Riboflavin <=> FMN. ATP + Riboflavin <=> ADP + FMN (R00549, EC 2.7.1.26). Catalysed by riboflavin kinase / FMN adenylyltransferase: ribC (MPAN_008820).
- FMN <=> FAD. ATP + FMN <=> Diphosphate + FAD (R00161, EC 2.7.7.2). Catalysed by riboflavin kinase / FMN adenylyltransferase: ribC.
- Adenylyl-[sulfur-carrier protein] <=> Thiocarboxy-[sulfur-carrier protein]. [Enzyme]-S-sulfanylcysteine + Adenylyl-[sulfur-carrier protein] + Reduced acceptor <=> AMP + Thiocarboxy-[sulfur-carrier protein] + [Enzyme]-cysteine + Acceptor (R07461, EC 2.8.1.4). Catalysed by tRNA uracil 4-sulfurtransferase: thiI (MPAN_014550).
- N-Succinyl-LL-2,6-diaminoheptanedioate <=> LL-2,6-Diaminoheptanedioate. N-Succinyl-LL-2,6-diaminoheptanedioate + H2O <=> Succinate + LL-2,6-Diaminoheptanedioate (R02734, EC 3.5.1.18). Catalysed by succinyl-diaminopimelate desuccinylase: MPAN_008400.
- Cob(II)yrinate a,c diamide <=> Adenosyl cobyrinate a,c diamide. 2 ATP + 2 Cob(II)yrinate a,c diamide + [Reduced NADPH---hemoprotein reductase] <=> 2 Triphosphate + 2 Adenosyl cobyrinate a,c diamide + [Oxidized NADPH---hemoprotein reductase] (R12184, EC 2.5.1.17). Catalysed by cob(I)alamin adenosyltransferase: MPAN_008550.
- L-Formylkynurenine <=> L-Kynurenine. L-Formylkynurenine + H2O <=> Formate + L-Kynurenine (R01959, EC 3.5.1.9). Catalysed by arylformamidase: MPAN_012020.
- Deamino-NAD+ <=> NAD+. ATP + Deamino-NAD+ + L-Glutamine + H2O <=> AMP + Diphosphate + NAD+ + L-Glutamate (R00257, EC 6.3.5.1). Catalysed by NAD+ synthase (glutamine-hydrolysing): nadE (MPAN_007290).
- ADP <=> dADP. dADP + Thioredoxin disulfide + H2O <=> Thioredoxin + ADP (R02017, EC 1.17.4.1). Catalysed by ribonucleoside-diphosphate reductase alpha chain: MPAN_016790.
- GDP <=> dGDP. dGDP + Thioredoxin disulfide + H2O <=> GDP + Thioredoxin (R02019, EC 1.17.4.1). Catalysed by ribonucleoside-diphosphate reductase alpha chain: MPAN_016790.
- CDP <=> dCDP. dCDP + Thioredoxin disulfide + H2O <=> Thioredoxin + CDP (R02024, EC 1.17.4.1). Catalysed by ribonucleoside-diphosphate reductase alpha chain: MPAN_016790.
- L-Leucine <=> 4-Methyl-2-oxopentanoate. L-Leucine + 2-Oxoglutarate <=> 4-Methyl-2-oxopentanoate + L-Glutamate (R01090, EC 2.6.1.42). Catalysed by branched-chain amino acid aminotransferase: ilvE.
- D-Fructose 6-phosphate <=> D-Mannose 6-phosphate. D-Mannose 6-phosphate <=> D-Fructose 6-phosphate (R00772, EC 5.3.1.8). Catalysed by mannose-6-phosphate isomerase: MPAN_010710.
- Anthraniloyl-CoA <=> 2-Methylquinolin-4-ol. Anthraniloyl-CoA + 2 Malonyl-CoA <=> 2-Methylquinolin-4-ol + 3 CO2 + 3 CoA (R12049, EC 2.3.1.-). Catalysed by acyl carrier protein: acpP (MPAN_013200).
- Indoleglycerol phosphate <=> Indole. Indoleglycerol phosphate <=> Indole + D-Glyceraldehyde 3-phosphate (R02340, EC 4.2.1.20). Catalysed by tryptophan synthase beta chain: trpB (MPAN_013820).
- 2-Oxo-3-hydroxy-4-phosphobutanoate <=> O-Phospho-4-hydroxy-L-threonine. O-Phospho-4-hydroxy-L-threonine + 2-Oxoglutarate <=> 2-Oxo-3-hydroxy-4-phosphobutanoate + L-Glutamate (R05085, EC 2.6.1.52). Catalysed by phosphoserine aminotransferase: MPAN_015230.
- IMP <=> Inosine. IMP + H2O <=> Inosine + Orthophosphate (R01126, EC 3.1.3.5). Catalysed by 5'/3'-nucleotidase: surE.
- AMP <=> Adenosine. AMP + H2O <=> Adenosine + Orthophosphate (R00183, EC 3.1.3.5). Catalysed by 5'/3'-nucleotidase: surE.
- Inosine <=> Hypoxanthine. Inosine + Orthophosphate <=> Hypoxanthine + alpha-D-Ribose 1-phosphate (R01863, EC 2.4.2.1). Catalysed by purine-nucleoside phosphorylase: punA; purine-nucleoside phosphorylase: deoD.
- Thiamin monophosphate <=> Thiamine. Thiamin monophosphate + H2O <=> Thiamine + Orthophosphate (R02135, EC 3.1.3.100). Catalysed by ribosome biogenesis GTPase / thiamine phosphate phosphatase: rsgA (MPAN_013070).
- Thiamine <=> Thiamin diphosphate. ATP + Thiamine <=> AMP + Thiamin diphosphate (R00619, EC 2.7.6.2). Catalysed by thiamine pyrophosphokinase: MPAN_013050.
- 5,6-Dihydrouracil <=> 3-Ureidopropionate. 5,6-Dihydrouracil + H2O <=> 3-Ureidopropionate (R02269, EC 3.5.2.2). Catalysed by dihydropyrimidinase: MPAN_016260.
- (R)-5,6-Dihydrothymine <=> (R)-3-Ureidoisobutyrate. (R)-5,6-Dihydrothymine + H2O <=> (R)-3-Ureidoisobutyrate (R03055, EC 3.5.2.2). Catalysed by dihydropyrimidinase: MPAN_016260.
- L-Glutamine <=> Carbamoyl phosphate. 2 ATP + L-Glutamine + HCO3- + H2O <=> 2 ADP + Orthophosphate + L-Glutamate + Carbamoyl phosphate (R00575, EC 6.3.5.5). Catalysed by carbamoyl-phosphate synthase large subunit: MPAN_009970.
- Pimeloyl-[acyl-carrier protein] <=> 8-Amino-7-oxononanoate. Pimeloyl-[acyl-carrier protein] + L-Alanine <=> 8-Amino-7-oxononanoate + Acyl-carrier protein + CO2 (R10124, EC 2.3.1.47). Catalysed by 8-amino-7-oxononanoate synthase: MPAN_003050.
- Pimeloyl-CoA <=> 8-Amino-7-oxononanoate. Pimeloyl-CoA + L-Alanine <=> 8-Amino-7-oxononanoate + CoA + CO2 (R03210, EC 2.3.1.47). Catalysed by 8-amino-7-oxononanoate synthase: MPAN_003050.
- (Gal)1 (GlcNAc)2 (S)1 <=> (Gal)1 (GlcNAc)1 (S)1. G13074 + H2O <=> G01391 + N-Acetyl-D-glucosamine (R07809, EC 3.2.1.52). Catalysed by hexosaminidase: MPAN_009700.
- (Gal)1 (GlcNAc)2 (S)2 <=> (Gal)1 (GlcNAc)1 (S)1. G13073 + H2O <=> G01391 + N-Acetyl-D-glucosamine 6-sulfate (R07810, EC 3.2.1.52). Catalysed by hexosaminidase: MPAN_009700.
- S-Adenosyl-L-homocysteine <=> S-Ribosyl-L-homocysteine. S-Adenosyl-L-homocysteine + H2O <=> S-Ribosyl-L-homocysteine + Adenine (R00194, EC 3.2.2.9). Catalysed by adenosylhomocysteine nucleosidase: pfs.
- Ammonia <=> L-Glutamine. ATP + L-Glutamate + Ammonia <=> ADP + Orthophosphate + L-Glutamine (R00253, EC 6.3.1.2). Catalysed by glutamine synthetase: glnA (MPAN_009690), MPAN_015260.
- Carbamoyl phosphate <=> L-Citrulline. Carbamoyl phosphate + L-Ornithine <=> Orthophosphate + L-Citrulline (R01398, EC 2.1.3.3). Catalysed by ornithine carbamoyltransferase: arcB (MPAN_008640), MPAN_016160.
- Indoleglycerol phosphate <=> L-Tryptophan. L-Serine + Indoleglycerol phosphate <=> L-Tryptophan + D-Glyceraldehyde 3-phosphate + H2O (R02722, EC 4.2.1.20). Catalysed by tryptophan synthase beta chain: trpB.
- Propanoyl-CoA <=> Propenoyl-CoA. Electron-transferring flavoprotein + Propanoyl-CoA <=> Reduced electron-transferring flavoprotein + Propenoyl-CoA (R04432, EC 1.3.8.1). Catalysed by butyryl-CoA dehydrogenase: bcd2.
- O-Phospho-L-homoserine <=> L-Threonine. O-Phospho-L-homoserine + H2O <=> L-Threonine + Orthophosphate (R01466, EC 4.2.3.1). Catalysed by threonine synthase: MPAN_016190.
- L-Serine <=> Pyruvate. L-Serine <=> Pyruvate + Ammonia (R00220, EC 4.3.1.17). Catalysed by L-serine dehydratase: MPAN_004180.
- GMP <=> GDP. ATP + GMP <=> ADP + GDP (R00332, EC 2.7.4.8). Catalysed by guanylate kinase: gmk-1 (MPAN_012090), gmk (MPAN_012550).
- 1D-myo-Inositol 3-phosphate <=> myo-Inositol. 1D-myo-Inositol 3-phosphate + H2O <=> myo-Inositol + Orthophosphate (R01187, EC 3.1.3.25). Catalysed by myo-inositol-1(or 4)-monophosphatase: MPAN_009720.
- 1-Acyl-sn-glycerol 3-phosphate <=> Phosphatidate. Phosphatidate + CoA <=> 1-Acyl-sn-glycerol 3-phosphate + Acyl-CoA (R02241, EC 2.3.1.51). Catalysed by 1-acyl-sn-glycerol-3-phosphate acyltransferase: MPAN_008430.
